One subsystem of 8209 (SBRG/Pseudomonas_putida_GEMs), a genome-scale metabolic model of an organism or community that the file does not name: 5 reactions and 5 genes.
The model file names no subsystems; reactions are grouped by the subsystem or pathway that their identifiers have in BiGG, VMH, KEGG or MetaCyc, so a group may be only a fragment of its pathway.

1. selenate adenylyltransferase, EC 2.7.7.4
   ATP + H+ + Selenate => Adenylylselenate + Diphosphate  (cytosol)
   Genes: PP_1303 and PP_1304

2. adenylyl selenate kinase, EC 2.7.1.25
   Adenylylselenate + ATP => 3'-Phosphoadenylylselenate + ADP + H+  (cytosol)
   Genes: PP_1303 and PP_1304

3. selenomethionine adenosyltransferase, EC 2.5.1.6
   ATP + H2O + Selenomethionine => Phosphate + Diphosphate + Se-Adenosylselenomethionine  (cytosol)
   Genes: PP_4967

4. Selenophosphate synthase, EC 2.7.9.3
   ATP + H2O + Selenide => AMP + Phosphate + Selenophosphate  (cytosol)
   Genes: selD [PP_0823]

5. Selenide, water dikinase, EC 2.7.9.3
   ATP + H2O + Selenide => AMP + 2 H+ + Phosphate + Selenophosphate  (mitochondrion)
   Genes: 12633_00881

Genes: PP_1303, PP_1304, PP_4967, selD, 12633_00881

Subsystem: Selenoamino acid metabolism